One subsystem of EMBL GEMs Ruthenibacterium lactatiformans 585 1, a genome-scale metabolic model of Ruthenibacterium lactatiformans 585 1: 21 reactions and 33 genes.
The model file names no subsystems; reactions are grouped by the subsystem or pathway that their identifiers have in BiGG, VMH, KEGG or MetaCyc, so a group may be only a fragment of its pathway.

1. Alcohol dehydrogenase (ethanol, NADP), EC 1.1.1.1, 1.1.1.184, 1.1.1.2
   Ethanol + NADP+ <=> Acetaldehyde + H+ + NADPH  (cytosol)
   Genes: TQ39_RS00340 [WP_009325649_1]

2. Enolase, EC 4.2.1.11
   D-Glycerate 2-phosphate <=> H2O + Phosphoenolpyruvate  (cytosol)
   Genes: eno [WP_050004257_1]

3. Pyruvate kinase, EC 2.7.1.40
   ADP + H+ + Phosphoenolpyruvate => ATP + Pyruvate  (cytosol)
   Genes: pyk [WP_082052055_1]

4. L-lactate dehydrogenase, EC 1.1.1.27
   L-Lactate + NAD+ <=> H+ + NADH + Pyruvate  (cytosol)
   Genes: TQ39_RS10735 [WP_009323836_1] or WP_082052176.1

5. Pyruvate-ferredoxin oxidoreductase, EC 1.2.7.1, 1.2.7.11
   CoA + Pyruvate + 2 Oxidized ferredoxin => Acetyl-CoA + CO2 + H+ + 2 Reduced ferredoxin  (cytosol)
   Genes: nifJ [WP_050005349_1]

6. PEPCK re, EC 4.1.1.32
   GTP + Oxaloacetate => CO2 + GDP + Phosphoenolpyruvate  (cytosol)
   Genes: WP_050005758.1

7. Phosphoglycerate mutase, EC 5.4.2.12
   D-Glycerate 2-phosphate <=> 3-Phospho-D-glycerate  (cytosol)
   Genes: TQ39_RS05545 [WP_009322124_1] or TQ39_RS09720 [WP_009322538_1] or gpmI [WP_050004570_1] or WP_082052200.1

8. Phosphoglycerate kinase, EC 2.7.2.3
   3-Phospho-D-glycerate + ATP <=> 3-Phospho-D-glyceroyl phosphate + ADP  (cytosol)
   Genes: TQ39_RS03400 [WP_050004569_1]

9. Glyceraldehyde-3-phosphate dehydrogenase, EC 1.2.1.59
   Glyceraldehyde 3-phosphate + NAD+ + Phosphate <=> 3-Phospho-D-glyceroyl phosphate + H+ + NADH  (cytosol)
   Genes: gap [WP_009325155_1]

10. Fructose-bisphosphate aldolase, EC 4.1.2.13
   D-Fructose 1,6-bisphosphate <=> Dihydroxyacetone phosphate + Glyceraldehyde 3-phosphate  (cytosol)
   Genes: fba [WP_009322105_1] or TQ39_RS06820 [WP_009324810_1]

11. Triose-phosphate isomerase, EC 5.3.1.1
   Dihydroxyacetone phosphate <=> Glyceraldehyde 3-phosphate  (cytosol)
   Genes: tpiA [WP_050004659_1]

12. Fructose-bisphosphatase, EC 3.1.3.11
   D-Fructose 1,6-bisphosphate + H2O => D-Fructose 6-phosphate + Phosphate  (cytosol)
   Genes: TQ39_RS07805 [WP_050005141_1]

13. Phosphofructokinase, EC 2.7.1.11
   ATP + D-Fructose 6-phosphate => ADP + D-Fructose 1,6-bisphosphate + H+  (cytosol)
   Genes: TQ39_RS16560 [WP_009324355_1] or pfkA [WP_009325802_1]

14. Glucose-6-phosphate isomerase, EC 5.3.1.9
   D-Glucose 6-phosphate <=> D-Fructose 6-phosphate  (cytosol)
   Genes: TQ39_RS11435 [WP_050005611_1]

15. Glucose-6-phosphate phosphatase, EC 3.1.3.9
   D-Glucose 6-phosphate + H2O => D-Glucose + Phosphate  (cytosol)
   Genes: TQ39_RS10195 [WP_050005453_1]

16. Hexokinase (D-glucose:ATP), EC 2.7.1.2
   ATP + D-Glucose => ADP + D-Glucose 6-phosphate + H+  (cytosol)
   Genes: TQ39_RS14360 [WP_050006021_1] or TQ39_RS20290 [WP_082052199_1] or WP_082052277.1 or WP_082052290.1

17. 1,4-alpha-glucan branching enzyme (glycogen -> bglycogen), EC 2.4.1.18
   Glycogen => Branching glycogen  (cytosol)
   Genes: glgB [WP_082052118_1]

18. Glycogen phosphorylase, EC 2.4.1.1
   Branching glycogen + Phosphate => D-Glucose 1-phosphate  (cytosol)
   Genes: TQ39_RS03360 [WP_050004565_1]

19. Glucose-1-phosphate adenylyltransferase, EC 2.7.7.27
   ATP + D-Glucose 1-phosphate + H+ => ADPglucose + Diphosphate  (cytosol)
   Genes: glgD [WP_009325180_1] or TQ39_RS04665 [WP_050004725_1] or galU [WP_050004957_1]

20. Glycogen synthase (ADPGlc), EC 2.4.1.21
   ADPglucose => ADP + Glycogen + H+  (cytosol)
   Genes: glgA [WP_050004724_1] or TQ39_RS07655 [WP_050005119_1]

21. Glycogen phosphorylase
   Glycogen + Phosphate => D-Glucose 1-phosphate  (cytosol)
   Genes: TQ39_RS03360 [WP_050004565_1] or TQ39_RS12080 [WP_050005690_1] or glgB [WP_082052118_1]

Genes: TQ39_RS00340, eno, fba, TQ39_RS06820, TQ39_RS07805, TQ39_RS10195, gap, glgB, TQ39_RS03360, TQ39_RS12080, glgA, TQ39_RS07655, glgD, TQ39_RS04665, galU, TQ39_RS14360, TQ39_RS20290, WP_082052277.1, WP_082052290.1, TQ39_RS10735, WP_082052176.1, WP_050005758.1, TQ39_RS16560, pfkA, TQ39_RS11435, TQ39_RS03400, TQ39_RS05545, TQ39_RS09720, gpmI, WP_082052200.1, nifJ, pyk, tpiA

Subsystem: Glycolysis / Gluconeogenesis